One subsystem of AGORA2 Bacillus cereus AH676, a genome-scale metabolic model of Bacillus cereus AH676, version 2.01: 11 reactions and 12 genes.

- N6-(1,2-Dicarboxyethyl)-AMP <-> AMP + Fumarate in the cytosol. adenylsuccinate lyase (EC 4.3.2.2), encoded by (BCERE0027_RS01430 or WP_000625682.1) or (WP_000625682.1 or BCERE0027_RS01430).
- (S)-2-[5-Amino-1-(5-phospho-D-ribosyl)imidazole-4-carboxamido]succinate <-> 5-Amino-1-(5-Phospho-D-ribosyl)imidazole-4-carboxamide + Fumarate in the cytosol. adenylosuccinate lyase (EC 4.3.2.2), encoded by (BCERE0027_RS01430 or WP_000625682.1) or (WP_000625682.1 or BCERE0027_RS01430).
- 10-Formyltetrahydrofolate + 5-Amino-1-(5-Phospho-D-ribosyl)imidazole-4-carboxamide <-> 5-Formamido-1-(5-phospho-D-ribosyl)imidazole-4-carboxamide + 5,6,7,8-Tetrahydrofolate in the cytosol. Phosphoribosylaminoimidazolecarboxamide Formyltransferase (EC 2.1.2.3), encoded by 526991.3.470_12.peg.
- H2O + IMP <-> 5-Formamido-1-(5-phospho-D-ribosyl)imidazole-4-carboxamide in the cytosol. IMP Cyclohydrolase (EC 2.1.2.3, 3.5.4.10), encoded by 526991.3.470_12.peg.
- L-glutamine + H2O + 5-Phospho-alpha-D-ribose 1-diphosphate -> L-glutamate + Diphosphate + 5-Phospho-beta-D-ribosylamine in the cytosol. Glutamine Phosphoribosyldiphosphate Amidotransferase (EC 2.4.2.14), encoded by 526991.3.466.peg.
- ATP + Glycine + 5-Phospho-beta-D-ribosylamine -> ADP + N1-(5-Phospho-D-ribosyl)glycinamide + H+ + phosphate in the cytosol. phosphoribosylglycinamide synthetase (EC 6.3.4.13), encoded by 526991.3.471.peg.
- 10-Formyltetrahydrofolate + N1-(5-Phospho-D-ribosyl)glycinamide -> N2-Formyl-N1-(5-phospho-D-ribosyl)glycinamide + H+ + 5,6,7,8-Tetrahydrofolate in the cytosol. phosphoribosylglycinamide formyltransferase, irreversible (EC 2.1.2.2), encoded by 526991.3.469_3.peg.
- ATP + N2-Formyl-N1-(5-phospho-D-ribosyl)glycinamide + L-glutamine + H2O -> ADP + 2-(Formamido)-N1-(5-phospho-D-ribosyl)acetamidine + L-glutamate + H+ + phosphate in the cytosol. Phosphoribosylformylglycinamidine Synthase (EC 6.3.5.3), encoded by 526991.3.463_7.peg or 526991.3.464_6.peg or 526991.3.465_5.peg.
- ATP + 2-(Formamido)-N1-(5-phospho-D-ribosyl)acetamidine -> ADP + 5-amino-1-(5-phospho-D-ribosyl)imidazole + 2 H+ + phosphate in the cytosol. phosphoribosylaminoimidazole synthase (EC 6.3.3.1), encoded by 526991.3.468_8.peg.
- 5-amino-1-(5-phospho-D-ribosyl)imidazole + ATP + Bicarbonate -> 5-amino-1-(5-phospho-D-ribosyl)imidazole-4-carboxylate + ADP + H+ + phosphate in the cytosol. Phosphoribosylaminoimidazole carboxylase (EC 4.1.1.21), encoded by 526991.3.460_9.peg.
- 5-amino-1-(5-phospho-D-ribosyl)imidazole-4-carboxylate + L-aspartate + ATP -> (S)-2-[5-Amino-1-(5-phospho-D-ribosyl)imidazole-4-carboxamido]succinate + ADP + H+ + phosphate in the cytosol. phosphoribosylaminoimidazolesuccinocarboxamide synthase (EC 6.3.2.6), encoded by 526991.3.462_10.peg.

Subsystem: Purine synthesis